dTDP-3-acetamido-3,6-dideoxy-alpha-D-glucose biosynthesis in Hyphomicrobium nitrativorans
Subsystem of Hyphomicrobium-nitrativorans (paromita98/RECONSTRUCTION-OF-GENOME-SCALE-METABOLIC-MODEL), a genome-scale metabolic model of Hyphomicrobium nitrativorans. It holds 3 reactions and 1 gene.

reaction | equation | compartment | EC | gene rule | PMID
dTTP:alpha-D-glucose-1-phosphate thymidylyltransferase | Glucose-1-phosphate + TTP ⇌ PPi + dTDPglucose | cytosol | 2.7.7.24 | - | -
dTDPglucose 4,6-hydro-lyase | dTDPglucose → H2O + dTDP-4-oxo-6-deoxy-D-glucose | cytosol | 4.2.1.46 | - | -
dTDP-3-amino-3,6-dideoxy-alpha-D-glucopyranose:2-oxoglutarate aminotransferase | L-Glutamate + dTDP-3-oxo-6-deoxy-D-glucose ⇌ 2-Oxoglutarate + dTDP-3-amino-3,6-dideoxy-D-glucose | cytosol | 2.6.1.89 | NC_022997_1_88334_89365 | -